Ubiquinone and other terpenoid-quinone biosynthesis in an organism or community that the file does not name
Subsystem of bin33.mdl (vicru93/Community-scale-metabolic-modelling-in-AD), a genome-scale metabolic model of an organism or community that the file does not name. It holds 11 reactions and 4 genes.
The model file names no subsystems; reactions are grouped by the subsystem or pathway that their identifiers have in BiGG, VMH, KEGG or MetaCyc, so a group may be only a fragment of its pathway.

1. all-trans-octaprenyl-diphosphate:4-hydroxybenzoate 3-octaprenyltransferase, EC 2.5.1.39, 2.5.1.-
   4-Hydroxybenzoate + Farnesylfarnesylgeraniol => 3-Octaprenyl-4-hydroxybenzoate + PPi + H+  (cytosol)

2. 3-octaprenyl-4-hydroxybenzoate carboxy-lyase, EC 4.1.1.-
   H+ + 3-Octaprenyl-4-hydroxybenzoate => CO2 + 2-Octaprenylphenol  (cytosol)

3. rxn03394, EC 1.14.13.-
   NADPH + O2 + H+ + 2-Octaprenylphenol => H2O + NADP + 2-Octaprenyl-6-hydroxyphenol  (cytosol)
   Genes: bin33.fa_assembly.RAST.CDS.658_mRNA and bin33.fa_assembly.RAST.CDS.658

4. S-adenosyl-L-methionine:3-(all-trans-octaprenyl)benzene-1,2-diol 2-O-methyltransferase, EC 2.1.1.222
   S-Adenosyl-L-methionine + 2-Octaprenyl-6-hydroxyphenol => S-Adenosyl-homocysteine + H+ + 2-Octaprenyl-6-methoxyphenol  (cytosol)

5. Chorismate hydroxymutase, EC 5.4.4.2, 5.4.99.6
   Chorismate => Isochorismate  (cytosol)

6. 2-succinyl-5-enolpyruvyl-6-hydroxy-3-cyclohexene-1-carboxylate synthase, EC 2.2.1.9
   Isochorismate + 2-Oxoglutarate + H+ => CO2 + 2-Succinyl-5-enolpyruvyl-6-hydroxy-3-cyclohexene-1-carboxylate  (cytosol)

7. 2-succinyl-6-hydroxy-2,4-cyclohexadiene-1-carboxylate synthase, EC 4.2.99.20
   2-Succinyl-5-enolpyruvyl-6-hydroxy-3-cyclohexene-1-carboxylate => SHCHC + Pyruvate  (cytosol)

8. (1R,6R)-6-hydroxy-2-succinylcyclohexa-2,4-diene-1-carboxylate hydrolyase (2-succinylbenzoate-forming), EC 4.2.1.113
   SHCHC => H2O + Succinylbenzoate  (cytosol)

9. O-Succinylbenzoate:CoA ligase (AMP-forming), EC 6.2.1.26
   Succinylbenzoate + ATP + CoA => PPi + AMP + H+ + Succinylbenzoyl-CoA  (cytosol)

10. O-Succinylbenzoyl-CoA 1,4-dihydroxy-2-naphthoate-lyase, EC 4.1.3.36
   Succinylbenzoyl-CoA => CoA + 1-4-Dihydroxy-2-naphthoate  (cytosol)
   Genes: bin33.fa_assembly.RAST.CDS.153 and bin33.fa_assembly.RAST.CDS.153_mRNA

11. 4-(2-carboxyphenyl)-4-oxobutanoyl-CoA dehydratase (cyclizing), EC 4.1.3.36
   H+ + Succinylbenzoyl-CoA => H2O + 1,4-Dihydroxy-2-naphthoyl-CoA  (cytosol)
   Genes: bin33.fa_assembly.RAST.CDS.153 and bin33.fa_assembly.RAST.CDS.153_mRNA